Paracoccus_seperateNitrification_completeMedia (Riemer1818/cattlelyst_models_2021): Fructose and mannose metabolism
Organism: Paracoccus denitrificans
10 reactions and 10 genes.
The model file names no subsystems; reactions are grouped by the subsystem or pathway that their identifiers have in BiGG, VMH, KEGG or MetaCyc, so a group may be only a fragment of its pathway.

1. ATP:D-fructose-1-phosphate 6-phosphotransferase, EC 2.7.1.56
   ATP + D-fructose-1-phosphate ⇌ ADP + H+ + D-fructose-1,6-bisphosphate  (cytosol_0)
   Genes: unknown gene and fig|266.10.peg.838

2. ATP:6-deoxy-L-galactose 1-phosphotransferase, EC 2.7.1.52
   ATP + L-Fucose ⇌ ADP + H+ + L-Fucose 1-phosphate  (cytosol_0)
   Genes: fig|266.10.peg.838

3. D-Fructose 1-phosphate D-glyceraldehyde-3-phosphate-lyase, EC 4.1.2.13
   D-fructose-1-phosphate ⇌ Glycerone-phosphate + D-Glyceraldehyde  (cytosol_0)
   Genes: fig|266.10.peg.4054

4. ATP:D-glyceraldehyde 3-phosphotransferase, EC 2.7.1.28
   ATP + D-Glyceraldehyde ⇌ ADP + H+ + Glyceraldehyde3-phosphate  (cytosol_0)
   Genes: fig|266.10.peg.4383

5. GDP-L-fucose:NADP+ 4-oxidoreductase (3,5-epimerizing), EC 1.1.1.271
   NADP + GDP-L-fucose ⇌ NADPH + H+ + GDP-4-dehydro-D-rhamnose  (cytosol_0)
   Genes: fig|266.10.peg.3149

6. D-Glucitol:NAD+ 2-oxidoreductase, EC 1.1.1.124, 1.1.1.138, 1.1.1.14
   NAD + Sorbitol ⇌ NADH + H+ + D-Fructose  (cytosol_0)
   Genes: fig|266.10.peg.3301

7. D-Mannitol:NAD+ 2-oxidoreductase, EC 1.1.1.11, 1.1.1.124, 1.1.1.138
   NAD + D-Mannitol ⇌ NADH + H+ + D-Fructose  (cytosol_0)
   Genes: fig|266.10.peg.935

8. D-Mannose 6-phosphate 1,6-phosphomutase, EC 5.4.2.8
   D-mannose-6-phosphate ⇌ D-Mannose1-phosphate  (cytosol_0)
   Genes: fig|266.10.peg.4692 or fig|266.10.peg.4947

9. GTP:alpha-D-mannose-1-phosphate guanylyltransferase, EC 2.7.7.13
   GTP + D-Mannose1-phosphate ⇌ PPi + GDP-mannose  (cytosol_0)
   Genes: fig|266.10.peg.2120 or fig|266.10.peg.2120

10. GDP mannose 4 6 hydro lyase GDP 4 dehydro 6 deoxy D mannose forming, EC 4.2.1.47
   GDP-mannose → H2O + GDP-4-dehydro-D-rhamnose  (cytosol_0)
   Genes: fig|266.10.peg.3150